BU_carveme_hom (zimmmermann-kogadeeva-group/GEMsembler): Fatty acid activation
Organism: an organism or community that the file does not name
3 reactions and 1 gene.
The model file names no subsystems; reactions are grouped by the subsystem or pathway that their identifiers have in BiGG, VMH, KEGG or MetaCyc, so a group may be only a fragment of its pathway.

reaction | equation | compartment | EC | gene rule | PMID
FACOAL160: Fatty acid  CoA ligase  hexadecanoate | ATP + Coenzyme A + Hexadecanoate (n-C16:0) → AMP + Palmitoyl-CoA (n-C16:0CoA) + Diphosphate | cytosol | 6.2.1.3 | WP_034525939.1 | -
FACOAL161: Fatty acid  CoA ligase  hexadecenoate | ATP + Coenzyme A + Hexadecenoate (n-C16:1) → AMP + Hexadecenoyl-CoA (n-C16:1CoA) + Diphosphate | cytosol | - | WP_034525939.1 | -
FACOAL181: Fatty acid  CoA ligase  octadecenoate | ATP + Coenzyme A + Octadecenoate (n-C18:1) → AMP + Octadecenoyl-CoA (n-C18:1CoA) + Diphosphate | cytosol | - | WP_034525939.1 | -